A KEGG organism pathway
Organism: Ectopseudomonas mendocina NK-01 (Prokaryotes > Bacteria > other Gammaproteobacteria > Ectopseudomonas)
Projected from a reference pathway through KEGG orthologs, so not all of it need apply to this organism.

Genes:
- MDS_1012: D-alanine--D-alanine ligase [K01921; EC 6.3.2.4]
- MDS_0302: alanine racemase [K01775; EC 5.1.1.1]
- MDS_0726: alanine racemase [K01775; EC 5.1.1.1]
- MDS_1006: UDP-N-acetylmuramoyl-tripeptide--D-alanyl-D-alanine ligase [K01929; EC 6.3.2.10]
- MDS_1007: phospho-N-acetylmuramoyl-pentapeptide-transferase [K01000; EC 2.7.8.13]
- MDS_1010: undecaprenyldiphospho-muramoylpentapeptide beta-N-acetylglucosaminyltransferase [K02563; EC 2.4.1.227]

This pathway is Vancomycin resistance - Ectopseudomonas mendocina NK-01.
KEGG pathway pmk01502
Class: Human Diseases > Drug resistance: antimicrobial

Vancomycin (VCM) is a glycopeptide antibiotic agent that inhibits the synthesis of peptidolgycan in the production of bacterial cell walls. It is active in most Gram-positive bacteria and acts by binding to the D-Ala-D-Ala C-terminus of pentapeptide, thus blocking the addition of subunits to the peptidoglycan backbone. The resistance to VCM was first described among enterococci in the late 1980s in Europe. Subsequently, vancomycin-resistant enteococci (VRE) have been observed in many countries. The genes encoding resistance are carried on plasmids that can tranfer themselves from cell to cell and on tranponsons that can jump from plamids to the chromosome. Up to now, at least six resistance operon types are characterized, namely VanA, VanB, VanC, VanD, VanE and VanG. The VanA and VanB operons are detected on plasmids or in the chromosome, whereas the rest are found in the chromosome. In addition, Streptomyces, which is non-pathogenic, non-glycopeptide-producing actinomycete, also shows high-level resistance to VCM. In Streptomyces, novel genes (vanK and vanJ) are characterized with no counterparts found in the resistance clusters of pathogenic bacteria. The expression of vancomycin resistance pathway is induced by the VanS-VanR two component system, and D-Ala-D-Lac or D-Ala-D-Ser dipsipeptides are formed in place of D-Ala-D-Ala dipeptide. Thus, VCM cannot bind to pentadepsipeptide[D-Lac] or pentadepsipeptide[D-Ser]. The D-Ala-D-Lac variation shows high levels of resistance to VCM, especially in VanA type, wheras the D-Ala-D-Ser variation shows low levels of resistance. The modified pepidoglycan can interact with cross-linking enzymes (PBPs), thus cell wall is successfully formed.
